One subsystem of Path2Models BMID000000141636, a genome-scale metabolic model of Streptococcus pneumoniae (strain CGSP14): 3 reactions and 1 gene.
The model assigns no subsystems; reactions are grouped by the KEGG pathway of their KEGG reaction, so a group may be only a fragment of its pathway. Arrows are two-way because the pipeline did not curate directions.

reaction | equation | compartment | EC | gene rule | PMID
R07897 | H2O + OPC4-trans-2-enoyl-CoA ⇌ OPC4-3-hydroxyacyl-CoA | intracellular | 4.2.1.17, 4.2.1.74 | MetaCyc_GI38_419_MONOMER | -
R07889 | H2O + OPC8-trans-2-enoyl-CoA ⇌ OPC8-3-hydroxyacyl-CoA | intracellular | 4.2.1.17, 4.2.1.74 | MetaCyc_GI38_419_MONOMER | -
R07893 | H2O + OPC6-trans-2-enoyl-CoA ⇌ OPC6-3-hydroxyacyl-CoA | intracellular | 4.2.1.17, 4.2.1.74 | MetaCyc_GI38_419_MONOMER | -

Subsystem: alpha-Linolenic acid metabolism